One subsystem of AGORA2 Streptococcus pneumoniae GA47210, a genome-scale metabolic model of Streptococcus pneumoniae GA47210, version 2.01: 21 reactions and 1 gene.

- 2-Octaprenyl-3-methyl-6-methoxy-1,4-benzoquinone + Nicotinamide adenine dinucleotide phosphate - reduced + O2 -> Water + Nicotinamide adenine dinucleotide phosphate + 2-Octaprenyl-3-methyl-5-hydroxy-6-methoxy-1,4-benzoquinone in the cytosol. oxidoreductase (EC 1.14.13.-), no gene assigned.
- S-Adenosyl-L-methionine + 2-Octaprenyl-3-methyl-5-hydroxy-6-methoxy-1,4-benzoquinone <-> S-Adenosyl-L-homocysteine + Ubiquinone-8 in the cytosol. 3-demethylubiquinone-9 3-o-methyltransferase (EC 2.1.1.64), no gene assigned.
- S-Adenosyl-L-homocysteine + proton + Menaquinone 7 -> 2-Demethylmenaquinone 7 + S-Adenosyl-L-methionine in the cytosol. S-adenosylmethione:2-demthylmenaquinone methyltransferase (menaquinone 7), reversed (EC 2.1.1.163), no gene assigned.
- 2-Demethylmenaquinone 7 + Carbon dioxide + Nicotinamide adenine dinucleotide - reduced + Diphosphate -> 1,4-Dihydroxy-2-naphthoate + all-trans-Heptaprenyl diphosphate + Nicotinamide adenine dinucleotide in the cytosol. 1,4-dihydroxy-2-naphthoate polyprenyltransferase (EC 2.5.1.74), no gene assigned.
- 1,4-Dihydroxy-2-naphthoate + proton + all-trans-Octaprenyl diphosphate -> 2-Demethylmenaquinol 8 + Carbon dioxide + Diphosphate in the cytosol. 1,4-dihydroxy-2-naphthoate octaprenyltransferase (EC 2.5.1.74), no gene assigned.
- 2-Demethylmenaquinone 8 + S-Adenosyl-L-methionine <-> S-Adenosyl-L-homocysteine + proton + Menaquinone 8 in the cytosol. S-adenosylmethione:2-demthylmenaquinone methyltransferase (menaquinone 8), encoded by 760830.3.1533.peg.
- 2-Octaprenyl-3-methyl-5-hydroxy-6-methoxy-1,4-benzoquinol + S-Adenosyl-L-methionine -> S-Adenosyl-L-homocysteine + proton + Ubiquinol-8 in the cytosol. 3-Dimethylubiquinonol 3-methyltransferase (EC 2.1.1.64), no gene assigned.
- 2-Octaprenyl-6-hydroxyphenol + S-Adenosyl-L-methionine -> 2-Octaprenyl-6-methoxyphenol + S-Adenosyl-L-homocysteine + proton in the cytosol. 2-octaprenyl-6-hydroxyphenol methylase (EC 2.1.1.222, 2.1.1.64), no gene assigned.
- 2-Octaprenyl-6-methoxyphenol + O2 -> 2-Octaprenyl-6-methoxy-1,4-benzoquinone + Water in the cytosol. 2-octaprenyl-6-methoxyphenol hydroxylase (EC 1.14.13.-), no gene assigned.
- 2-Octaprenyl-6-methoxyphenol + 2 ATP + 3 Water + Nicotinamide adenine dinucleotide -> 2-Octaprenyl-6-methoxy-1,4-benzoquinol + 2 ADP + 3 proton + Nicotinamide adenine dinucleotide - reduced + 2 hydrogenphosphate in the cytosol. 2-octaprenyl-6-methoxyphenol hydroxylase (anaerobic) (EC 1.14.13.-), no gene assigned.
- 2-Octaprenyl-6-methoxy-1,4-benzoquinol + S-Adenosyl-L-methionine -> 2-Octaprenyl-3-methyl-6-methoxy- 1,4-benzoquinol + S-Adenosyl-L-homocysteine + proton in the cytosol. 2-Octaprenyl-6-methoxy-benzoquinol methylase (EC 2.1.1.201), no gene assigned.
- 2-Octaprenyl-3-methyl-6-methoxy- 1,4-benzoquinol + 2 ATP + 3 Water + Nicotinamide adenine dinucleotide -> 2-Octaprenyl-3-methyl-5-hydroxy-6-methoxy-1,4-benzoquinol + 2 ADP + 3 proton + Nicotinamide adenine dinucleotide - reduced + 2 hydrogenphosphate in the cytosol. 2-Octaprenyl-3-methyl-6-methoxy-1,4-benzoquinol hydroxylase (anaerobic) (EC 1.14.13.-), no gene assigned.
- chorismate -> 4-hydroxybenzoate + Pyruvate in the cytosol. Chorismate pyruvate lyase (EC 4.1.3.40), no gene assigned.
- 4-hydroxybenzoate + all-trans-Octaprenyl diphosphate -> 3-Octaprenyl-4-hydroxybenzoate + Diphosphate in the cytosol. Hydroxybenzoate octaprenyltransferase (EC 2.5.1.39), no gene assigned.
- 3-Octaprenyl-4-hydroxybenzoate + proton -> 2-Octaprenylphenol + Carbon dioxide in the cytosol. Octaprenyl-hydroxybenzoate decarboxylase (EC 4.1.1.-), no gene assigned.
- 2-Octaprenylphenol + 2 ATP + 3 Water + Nicotinamide adenine dinucleotide -> 2-Octaprenyl-6-hydroxyphenol + 2 ADP + 3 proton + Nicotinamide adenine dinucleotide - reduced + 2 hydrogenphosphate in the cytosol. 2-Octaprenylphenol hydroxylase (anaerobic), no gene assigned.
- 2-Oxoglutarate + proton + Isochorismate <-> 2-Succinyl-6-hydroxy-2,4-cyclohexadiene-1-carboxylate + Carbon dioxide + Pyruvate in the cytosol. 2 succinyl 6 hydroxy 2 4 cyclohexadiene 1 carboxylate synthase (EC 4.2.99.20, 2.2.1.9), no gene assigned.
- 2-Succinyl-6-hydroxy-2,4-cyclohexadiene-1-carboxylate -> Water + o-Succinylbenzoate in the cytosol. O-succinylbenzoate-CoA synthase (EC 4.2.1.-), no gene assigned.
- ATP + Coenzyme A + o-Succinylbenzoate -> AMP + Diphosphate + O-Succinylbenzoyl-CoA in the cytosol. o-succinylbenzoate-CoA ligase (EC 6.2.1.26), no gene assigned.
- O-Succinylbenzoyl-CoA -> Coenzyme A + 1,4-Dihydroxy-2-naphthoate in the cytosol. naphthoate synthase (EC 4.1.3.36), no gene assigned.
- chorismate <-> Isochorismate in the cytosol. isochorismate synthase (EC 5.4.99.6), no gene assigned.

Subsystem: Ubiquinone and other terpenoid-quinone biosynthesis